One subsystem of AGORA2 Streptococcus sobrinus TCI 53, a genome-scale metabolic model of Streptococcus sobrinus TCI 53, version 2.01: 3 reactions and 2 genes.

- ATP + D-glycerate -> 3-Phospho-D-glycerate + ADP + proton in the cytosol. ATP:(R)-Glycerate 3-Phosphotransferase Ec:2.7.1.31, encoded by K15_RS0109185.
- Isocitrate + Nicotinamide adenine dinucleotide phosphate <-> oxalatosuccinate(3-) + proton + Nicotinamide adenine dinucleotide phosphate - reduced in the cytosol. Isocitrate:NADP+ Oxidoreductase (Decarboxylating) Ec:1.1.1.42, encoded by K15_RS0100485.
- oxalatosuccinate(3-) + proton -> 2-Oxoglutarate + Carbon dioxide in the cytosol. Oxalosuccinate:NADP+ Oxidoreductase (Decarboxylating) Ec:1.1.1.42, encoded by K15_RS0100485.

Subsystem: Unassigned